SRR9220790.asm1 (Gibbons-Lab/2021_microbiome_course_data): Cofactor and Prosthetic Group Biosynthesis
Organism: an organism or community that the file does not name
164 reactions and 187 genes.
The model file names no subsystems; reactions are grouped by the subsystem or pathway that their identifiers have in BiGG, VMH, KEGG or MetaCyc, so a group may be only a fragment of its pathway.

1. P-aminobenzoyl-glutamate hydrolase
   4-aminobenzoyl-glutamate + H2O <-> 4-Aminobenzoate + L-Glutamate  (cytosol)
   Genes: k141_241_80 and k141_241_81

2. Dihydropteroate synthase, EC 2.5.1.15
   4-Aminobenzoate + 6-hydroxymethyl-dihydropterin pyrophosphate -> Dihydropteroate + Diphosphate  (cytosol)
   Genes: k141_63_46

3. Dihydrofolate synthase, EC 6.3.2.12, 6.3.2.17
   ATP + Dihydropteroate + L-Glutamate -> ADP + 7,8-Dihydrofolate + H+ + Phosphate  (cytosol)
   Genes: k141_115_130

4. Dihydrofolate reductase, EC 1.5.1.3
   7,8-Dihydrofolate + H+ + NADPH <-> NADP+ + 5,6,7,8-Tetrahydrofolate  (cytosol)
   Genes: k141_132_6 or k141_240_47 or k141_261_23 or k141_273_63 or k141_63_46

5. Gamma-glutamylcysteine synthetase, EC 6.3.2.2
   ATP + L-Cysteine + L-Glutamate -> ADP + Gamma-L-Glutamyl-L-cysteine + H+ + Phosphate  (cytosol)
   Genes: k141_69_32

6. Glutathione synthetase, EC 6.3.2.3
   ATP + Gamma-L-Glutamyl-L-cysteine + Glycine -> ADP + Reduced glutathione + H+ + Phosphate  (cytosol)
   Genes: k141_17_26

7. Formaldehyde glutathione ligase (spontaneous), EC 4.4.1.22
   Formaldehyde + Reduced glutathione <-> Hydroxymethylglutathione  (cytosol)
   Genes: none (spontaneous)

8. Formaldehyde dehydrogenase, EC 1.1.1.284
   Hydroxymethylglutathione + NAD+ <-> S-Formylglutathione + H+ + NADH  (cytosol)
   Genes: k141_223_15

9. S-Formylglutathione hydralase, EC 3.1.2.12
   S-Formylglutathione + H2O -> Formate + Reduced glutathione + H+  (cytosol)
   Genes: k141_203_21 or k141_223_14

10. Glutathione oxidoreductase, EC 1.8.1.7
   Oxidized glutathione + H+ + NADPH <-> 2 Reduced glutathione + NADP+  (cytosol)
   Genes: k141_163_175 or k141_274_53 or k141_3_69 or (k141_163_175 and k141_247_41)

11. Glutamyl-tRNA synthetase, EC 6.1.1.17, 6.1.1.24
   ATP + L-Glutamate + TRNA (Glu) -> AMP + L-Glutamyl-tRNA(Glu) + Diphosphate  (cytosol)
   Genes: k141_261_1 or k141_264_34

12. Glutamyl-tRNA reductase, EC 1.2.1.70
   L-Glutamyl-tRNA(Glu) + H+ + NADPH -> L-Glutamate 1-semialdehyde + NADP+ + TRNA (Glu)  (cytosol)
   Genes: k141_78_27

13. Glutamate-1-semialdehyde aminotransferase, EC 5.4.3.8
   L-Glutamate 1-semialdehyde <-> 5-Amino-4-oxopentanoate  (cytosol)
   Genes: k141_30_21

14. Porphobilinogen synthase, EC 4.2.1.24
   2 5-Amino-4-oxopentanoate -> 2 H2O + H+ + Porphobilinogen  (cytosol)
   Genes: k141_223_24

15. Hydroxymethylbilane synthase, EC 2.5.1.61, 4.3.1.8
   H2O + 4 Porphobilinogen -> Hydroxymethylbilane + 4 Ammonium  (cytosol)
   Genes: k141_79_38

16. Uroporphyrinogen-III synthase, EC 4.2.1.75
   Hydroxymethylbilane -> H2O + Uroporphyrinogen III  (cytosol)
   Genes: k141_163_31 or k141_79_37

17. Uroporphyrinogen methyltransferase, EC 2.1.1.107
   2 S-Adenosyl-L-methionine + Uroporphyrinogen III -> 2 S-Adenosyl-L-homocysteine + Dihydrosirohydrochlorin + H+  (cytosol)
   Genes: k141_163_31 or k141_79_36

18. Sirohydrochlorin dehydrogenase (NAD), EC 1.3.1.76
   Dihydrosirohydrochlorin + NAD+ -> H+ + NADH + Sirohydrochlorin  (cytosol)
   Genes: k141_163_31

19. Sirohydrochlorin ferrochelatase, EC 4.99.1.4
   Fe2+ + Sirohydrochlorin -> 3 H+ + Siroheme  (cytosol)
   Genes: k141_163_31

20. Uroporphyrinogen decarboxylase (uroporphyrinogen III), EC 4.1.1.37
   4 H+ + Uroporphyrinogen III -> 4 CO2 + Coproporphyrinogen III  (cytosol)
   Genes: k141_154_18

21. Coproporphyrinogen oxidase (O2 required), EC 1.3.3.3
   Coproporphyrinogen III + 2 H+ + O2 -> 2 CO2 + 2 H2O + Protoporphyrinogen IX  (cytosol)
   Genes: k141_17_18 or k141_261_33 or (k141_17_18 and k141_227_33)

22. Protoporphyrinogen oxidase (aerobic), EC 1.3.3.4
   1.5 O2 + Protoporphyrinogen IX -> 3 H2O + Protoporphyrin  (cytosol)
   Genes: k141_78_25 or k141_79_95

23. Ferrochelatase, EC 4.99.1.1
   Fe2+ + Protoporphyrin -> 2 H+ + Protoheme  (cytosol)
   Genes: k141_236_5 or k141_238_115 or k141_261_28

24. Heme O synthase, EC 2.5.1.-
   Farnesyl diphosphate + H2O + Protoheme -> Heme O C49H56FeN4O5 + Diphosphate  (cytosol)
   Genes: k141_18_16

25. Protoporphyrinogen oxidase (anaerobic), EC 1.3.3.4
   3 Fumarate + Protoporphyrinogen IX -> Protoporphyrin + 3 Succinate  (cytosol)
   Genes: k141_79_95

26. Oxygen Independent coproporphyrinogen-III oxidase, EC 1.3.98.3, 1.3.99.22
   2 S-Adenosyl-L-methionine + Coproporphyrinogen III -> 2 CO2 + 2 5'-Deoxyadenosine + 2 L-Methionine + Protoporphyrinogen IX  (cytosol)
   Genes: k141_17_18 or k141_227_33

27. 5'-deoxyadenosine nuclosidase
   5'-Deoxyadenosine + H2O -> 5'-deoxyribose + Adenine  (cytosol)
   Genes: k141_30_26

28. O-Phospho-4-hydroxy-L-threonine:2-oxoglutarate aminotransferase, EC 2.6.1.52
   L-Glutamate + 2-Oxo-3-hydroxy-4-phosphobutanoate <-> 2-Oxoglutarate + O-Phospho-4-hydroxy-L-threonine  (cytosol)
   Genes: k141_47_2

29. 2-oxoglutarate decarboxylase, EC 4.1.1.71
   2-Oxoglutarate + H+ + Thiamine diphosphate -> CO2 + Succinate semialdehyde-thiamin diphosphate anion  (cytosol)
   Genes: k141_115_80

30. 2-succinyl-6-hydroxy-2,4-cyclohexadiene 1-carboxylate synthase
   Isochorismate + Succinate semialdehyde-thiamin diphosphate anion -> 2-Succinyl-6-hydroxy-2,4-cyclohexadiene-1-carboxylate + Pyruvate + Thiamine diphosphate  (cytosol)
   Genes: k141_115_80

31. O-succinylbenzoate-CoA synthase, EC 4.2.1.113
   2-Succinyl-6-hydroxy-2,4-cyclohexadiene-1-carboxylate -> H2O + O-Succinylbenzoate  (cytosol)
   Genes: k141_115_41 or k141_115_77

32. O-succinylbenzoate-CoA ligase, EC 6.2.1.26
   ATP + CoA + O-Succinylbenzoate -> AMP + Diphosphate + O-Succinylbenzoyl-CoA  (cytosol)
   Genes: k141_115_76 or k141_273_74

33. 1,4-dihydroxy-2-napthoyl-CoA synthase
   H+ + O-Succinylbenzoyl-CoA -> 1,4-dihydroxy-2-napthoyl-CoA + H2O  (cytosol)
   Genes: k141_115_78

34. 1,4-dihydroxy-2-napthoyl-CoA thioesterase
   1,4-dihydroxy-2-napthoyl-CoA + H2O -> CoA + 1,4-Dihydroxy-2-naphthoate + H+  (cytosol)
   Genes: k141_212_139 or k141_247_10

35. 1,4-dihydroxy-2-naphthoate octaprenyltransferase
   1,4-Dihydroxy-2-naphthoate + All-trans-Octaprenyl diphosphate -> 2-Demethylmenaquinone 8 + CO2 + H+ + Diphosphate  (cytosol)
   Genes: k141_244_16

36. S-adenosylmethione:2-demethylmenaquinone methyltransferase
   2-Demethylmenaquinone 8 + S-Adenosyl-L-methionine -> S-Adenosyl-L-homocysteine + H+ + Menaquinone 8  (cytosol)
   Genes: k141_79_80

37. L-aspartate oxidase
   L-Aspartate + Menaquinone 8 -> H+ + Iminoaspartate + Menaquinol 8  (cytosol)
   Genes: k141_253_55

38. Quinolinate synthase, EC 2.5.1.72
   Dihydroxyacetone phosphate + Iminoaspartate -> 2 H2O + Phosphate + Quinolinate  (cytosol)
   Genes: k141_212_132

39. Nicotinate-nucleotide diphosphorylase (carboxylating), EC 2.4.2.19
   2 H+ + 5-Phospho-alpha-D-ribose 1-diphosphate + Quinolinate -> CO2 + Nicotinate D-ribonucleotide + Diphosphate  (cytosol)
   Genes: k141_273_5

40. 1,4-dihydroxy-2-naphthoate octaprenyltransferase, EC 2.5.1.74
   1,4-Dihydroxy-2-naphthoate + H+ + All-trans-Octaprenyl diphosphate -> 2-Demethylmenaquinol 8 + CO2 + Diphosphate  (cytosol)
   Genes: k141_3_34 or k141_69_86

41. S-adenosylmethione:2-demthylmenaquinole methyltransferase (menaquinone 8), EC 2.1.1.163
   2-Demethylmenaquinol 8 + S-Adenosyl-L-methionine -> S-Adenosyl-L-homocysteine + H+ + Menaquinol 8  (cytosol)
   Genes: k141_79_80

42. Naphthoate synthase, EC 4.1.3.36
   O-Succinylbenzoyl-CoA -> CoA + 1,4-Dihydroxy-2-naphthoate  (cytosol)
   Genes: k141_115_78 or k141_273_75

43. 1-deoxy-D-xylulose 5-phosphate synthase, EC 2.2.1.7
   Glyceraldehyde 3-phosphate + H+ + Pyruvate -> CO2 + 1-deoxy-D-xylulose 5-phosphate  (cytosol)
   Genes: k141_18_27

44. 1-deoxy-D-xylulose reductoisomerase, EC 1.1.1.267
   1-deoxy-D-xylulose 5-phosphate + H+ + NADPH -> 2-C-methyl-D-erythritol 4-phosphate + NADP+  (cytosol)
   Genes: k141_30_38

45. 2-C-methyl-D-erythritol 4-phosphate cytidylyltransferase, EC 2.7.7.60
   2-C-methyl-D-erythritol 4-phosphate + CTP + H+ -> 4-(cytidine 5'-diphospho)-2-C-methyl-D-erythritol + Diphosphate  (cytosol)
   Genes: k141_69_93 or k141_69_94

46. 4-(cytidine 5'-diphospho)-2-C-methyl-D-erythritol kinase, EC 2.7.1.148
   4-(cytidine 5'-diphospho)-2-C-methyl-D-erythritol + ATP -> 2-phospho-4-(cytidine 5'-diphospho)-2-C-methyl-D-erythritol + ADP + H+  (cytosol)
   Genes: k141_78_29

47. 2-C-methyl-D-erythritol 2,4-cyclodiphosphate synthase, EC 4.6.1.12
   2-phospho-4-(cytidine 5'-diphospho)-2-C-methyl-D-erythritol -> 2-C-methyl-D-erythritol 2,4-cyclodiphosphate + CMP  (cytosol)
   Genes: k141_69_93

48. 2C-methyl-D-erythritol 2,4 cyclodiphosphate dehydratase
   2-C-methyl-D-erythritol 2,4-cyclodiphosphate + NADH -> 1-hydroxy-2-methyl-2-(E)-butenyl 4-diphosphate + H2O + NAD+  (cytosol)
   Genes: k141_136_62

49. 1-hydroxy-2-methyl-2-(E)-butenyl 4-diphosphate reductase (dmpp), EC 1.17.1.2
   1-hydroxy-2-methyl-2-(E)-butenyl 4-diphosphate + H+ + NADH -> Dimethylallyl diphosphate + H2O + NAD+  (cytosol)
   Genes: k141_15_3 or k141_273_82

50. Dimethylallyltranstransferase, EC 2.5.1.1
   Dimethylallyl diphosphate + Isopentenyl diphosphate -> Geranyl diphosphate + Diphosphate  (cytosol)
   Genes: k141_18_26 or k141_63_36

51. Geranyltranstransferase, EC 2.5.1.10
   Geranyl diphosphate + Isopentenyl diphosphate -> Farnesyl diphosphate + Diphosphate  (cytosol)
   Genes: k141_18_26 or k141_30_39 or k141_63_36

52. Octaprenyl pyrophosphate synthase, EC 2.5.1.90
   Farnesyl diphosphate + 5 Isopentenyl diphosphate -> All-trans-Octaprenyl diphosphate + 5 Diphosphate  (cytosol)
   Genes: k141_63_36

53. Hydroxybenzoate octaprenyltransferase, EC 2.5.1.39
   4-Hydroxybenzoate + All-trans-Octaprenyl diphosphate -> 3-Octaprenyl-4-hydroxybenzoate + Diphosphate  (cytosol)
   Genes: k141_244_16

54. Octaprenyl-hydroxybenzoate decarboxylase, EC 4.1.1.98
   3-Octaprenyl-4-hydroxybenzoate + H+ -> 2-Octaprenylphenol + CO2  (cytosol)
   Genes: k141_115_126 or k141_69_86 or k141_79_88 or (k141_115_126 and k141_79_88)

55. 2-Octaprenylphenol hydroxylase
   2-Octaprenylphenol + 0.5 O2 -> 2-Octaprenyl-6-hydroxyphenol  (cytosol)
   Genes: k141_79_82

56. 2-Octaprenylphenol hydroxylase (NADPH)
   2-Octaprenylphenol + H+ + NADPH + O2 -> 2-Octaprenyl-6-hydroxyphenol + H2O + NADP+  (cytosol)
   Genes: k141_116_20

57. Undecaprenyl diphosphate synthase, EC 2.5.1.31
   Farnesyl diphosphate + 8 Isopentenyl diphosphate + H+ -> 8 Diphosphate + Undecaprenyl diphosphate  (cytosol)
   Genes: k141_30_39 or (k141_30_39 and k141_63_36)

58. Isopentenyl-diphosphate D-isomerase, EC 5.3.3.2
   Isopentenyl diphosphate <-> Dimethylallyl diphosphate  (cytosol)
   Genes: k141_116_36 or k141_274_58

59. 1-hydroxy-2-methyl-2-(E)-butenyl 4-diphosphate reductase (ipdp), EC 1.17.1.2
   1-hydroxy-2-methyl-2-(E)-butenyl 4-diphosphate + H+ + NADH -> H2O + Isopentenyl diphosphate + NAD+  (cytosol)
   Genes: k141_15_3 or k141_273_82

60. Pyridoxine 5'-phosphate synthase
   1-deoxy-D-xylulose 5-phosphate + NAD+ + O-Phospho-4-hydroxy-L-threonine -> CO2 + 2 H2O + H+ + NADH + Pyridoxine 5'-phosphate + Phosphate  (cytosol)
   Genes: k141_273_57 or (k141_253_45 and k141_273_57)

61. Pyridoxine 5'-phosphate oxidase, EC 1.4.3.5
   O2 + Pyridoxine 5'-phosphate -> Hydrogen peroxide + Pyridoxal 5'-phosphate  (cytosol)
   Genes: k141_247_58

62. D-alanine transaminase
   D-Alanine + Pyridoxal 5'-phosphate -> Pyridoxamine 5'-phosphate + Pyruvate  (cytosol)
   Genes: k141_212_6 or k141_253_32 or (k141_212_6 and k141_253_32)

63. Pyridoxamine 5'-phosphate oxidase, EC 1.4.3.5
   H2O + O2 + Pyridoxamine 5'-phosphate -> Hydrogen peroxide + Ammonium + Pyridoxal 5'-phosphate  (cytosol)
   Genes: k141_247_58

64. Alanine transaminase
   L-Alanine + Pyridoxal 5'-phosphate -> Pyridoxamine 5'-phosphate + Pyruvate  (cytosol)
   Genes: k141_212_6 or k141_253_32 or (k141_212_6 and k141_253_32)

65. Pyridoxal 5-phosphate phosphatase, EC 3.1.3.74
   H2O + Pyridoxal 5'-phosphate -> Phosphate + Pyridoxal  (cytosol)
   Genes: k141_212_116 or k141_252_15 or k141_264_29 or k141_79_58

66. Pyridoxal kinase, EC 2.7.1.35
   ATP + Pyridoxal -> ADP + H+ + Pyridoxal 5'-phosphate  (cytosol)
   Genes: k141_247_60 or k141_261_16

67. Pyridoxine 5-phosphate phosphatase, EC 3.1.3.74
   H2O + Pyridoxine 5'-phosphate -> Phosphate + Pyridoxine  (cytosol)
   Genes: k141_212_116

68. Pyridoxine kinase, EC 2.7.1.35
   ATP + Pyridoxine -> ADP + H+ + Pyridoxine 5'-phosphate  (cytosol)
   Genes: k141_247_60 or k141_261_16

69. Thiazole phosphate synthesis
   ATP + L-Cysteine + 1-deoxy-D-xylulose 5-phosphate + L-Tyrosine -> 4-Hydroxy-benzyl alcohol + 4-Methyl-5-(2-phosphoethyl)-thiazole + L-Alanine + AMP + CO2 + H2O + H+ + Diphosphate  (cytosol)
   Genes: k141_154_11 or k141_18_30 or k141_212_53 or k141_247_16 or k141_253_9 or (k141_154_13 and k141_18_24) or (k141_154_13 and k141_247_16) or (k141_154_13 and k141_253_9) or (k141_212_53 and k141_247_16) or (k141_212_53 and k141_253_9) or (k141_154_11 and k141_18_24 and k141_253_9) or (k141_154_10 and k141_154_11 and k141_154_13 and k141_18_23 and k141_18_24) or (k141_154_10 and k141_154_11 and k141_154_13 and k141_18_24 and k141_253_9) or (k141_154_10 and k141_154_11 and k141_154_12 and k141_154_13 and k141_18_24 and k141_253_9)

70. Thiamine-phosphate diphosphorylase, EC 2.5.1.3
   2-Methyl-4-amino-5-hydroxymethylpyrimidine diphosphate + 4-Methyl-5-(2-phosphoethyl)-thiazole + H+ -> Diphosphate + Thiamin monophosphate  (cytosol)
   Genes: k141_154_14 or k141_219_6

71. Thiamine-phosphate kinase, EC 2.7.4.16
   ATP + Thiamin monophosphate -> ADP + Thiamine diphosphate  (cytosol)
   Genes: k141_18_24 or k141_18_30

72. Thiamin pyrophosphatase, EC 3.6.1.-, 3.6.1.15
   H2O + Thiamine diphosphate -> H+ + Phosphate + Thiamin monophosphate  (cytosol)
   Genes: k141_17_19 or k141_238_10

73. 8-amino-7-oxononanoate synthase, EC 2.3.1.47
   L-Alanine + H+ + Pimeloyl-CoA <-> 8-Amino-7-oxononanoate + CO2 + CoA  (cytosol)
   Genes: k141_212_105 or k141_274_46 or (k141_212_105 and k141_274_46)

74. Adenosylmethionine-8-amino-7-oxononanoate transaminase, EC 2.6.1.62
   8-Amino-7-oxononanoate + S-Adenosyl-L-methionine <-> S-Adenosyl-4-methylthio-2-oxobutanoate + 7,8-Diaminononanoate  (cytosol)
   Genes: k141_212_107

75. Dethiobiotin synthase, EC 6.3.3.3
   ATP + CO2 + 7,8-Diaminononanoate -> ADP + Dethiobiotin + 3 H+ + Phosphate  (cytosol)
   Genes: k141_132_19 or k141_212_103

76. Biotin synthase (ala-L producing)
   L-Cysteine + Dethiobiotin <-> L-Alanine + Biotin + 2 H+  (cytosol)
   Genes: k141_212_106

77. Biotin synthase, EC 2.8.1.6
   Dethiobiotin + 2 Sulfur <-> Biotin + Hydrogen sulfide  (cytosol)
   Genes: k141_212_106

78. Biotin synthase, EC 2.8.1.6
   S-Adenosyl-L-methionine + Dethiobiotin + Sulfur -> Biotin + 5'-Deoxyadenosine + H+ + L-Methionine  (cytosol)
   Genes: k141_212_106

79. DTBTST
   2 S-Adenosyl-L-methionine + Dethiobiotin + Sulfur -> Biotin + 2 5'-Deoxyadenosine + 2 L-Methionine  (cytosol)
   Genes: k141_212_106

80. 2-succinyl-5-enolpyruvyl-6-hydroxy-3-cyclohexene-1-carboxylate synthase, EC 2.2.1.9
   2-Oxoglutarate + H+ + Isochorismate -> 2-succinyl-5-enolpyruvyl-6-hydroxy-3-cyclohexene-1-carboxylate + CO2  (cytosol)
   Genes: k141_115_80

81. 2-succinyl-6-hydroxy-2,4-cyclohexadiene 1-carboxylate synthase, EC 4.2.99.20
   2-succinyl-5-enolpyruvyl-6-hydroxy-3-cyclohexene-1-carboxylate -> 2-Succinyl-6-hydroxy-2,4-cyclohexadiene-1-carboxylate + Pyruvate  (cytosol)
   Genes: k141_115_79 or k141_115_80

82. 4-Hydroxy-L-threonine synthase, EC 4.2.3.1
   H2O + O-Phospho-4-hydroxy-L-threonine -> 4-Hydroxy-L-threonine + Phosphate  (cytosol)
   Genes: k141_137_6

83. 4-Hydroxy-L-threonine kinase, EC 2.7.1
   4-Hydroxy-L-threonine + ATP -> ADP + H+ + O-Phospho-4-hydroxy-L-threonine  (cytosol)
   Genes: k141_137_7

84. 4-amino-4-deoxychorismate synthase, EC 2.6.1.85
   Chorismate + L-Glutamine -> 4-amino-4-deoxychorismate + L-Glutamate  (cytosol)
   Genes: k141_104_121 or k141_163_23 or (k141_104_121 and k141_163_23)

85. 4-aminobenzoate synthase, EC 4.1.3.38
   4-amino-4-deoxychorismate -> 4-Aminobenzoate + H+ + Pyruvate  (cytosol)
   Genes: k141_104_121 or k141_163_23 or k141_238_47 or k141_238_48 or k141_244_15

86. Adenosyl cobinamide kinase, EC 2.7.1.156
   Adenosyl cobinamide + ATP -> Adenosyl cobinamide phosphate + ADP + H+  (cytosol)
   Genes: k141_14_2 or k141_238_38

87. 4-amino-2-methyl-5-phosphomethylpyrimidine synthetase
   5-amino-1-(5-phospho-D-ribosyl)imidazole + H2O + NAD+ -> 4-Amino-2-methyl-5-phosphomethylpyrimidine + 2 Formate + 3 H+ + NADH  (cytosol)
   Genes: k141_154_15

88. Phosphomethylpyrimidine kinase, EC 2.7.4.7
   4-Amino-2-methyl-5-phosphomethylpyrimidine + ATP -> 2-Methyl-4-amino-5-hydroxymethylpyrimidine diphosphate + ADP  (cytosol)
   Genes: k141_219_6

89. 2-Methyl-4-amino-5-hydroxymethylpyrimidine diphosphatase
   2-Methyl-4-amino-5-hydroxymethylpyrimidine diphosphate + H2O -> 4-Amino-2-methyl-5-phosphomethylpyrimidine + H+ + Phosphate  (cytosol)
   Genes: k141_238_10 or k141_252_15

90. Aspartate 1-decarboxylase, EC 4.1.1.11, 4.1.1.15
   L-Aspartate + H+ -> Beta-Alanine + CO2  (cytosol)
   Genes: k141_118_1 or k141_234_6

91. Pantothenate synthase, EC 6.3.2.1
   Beta-Alanine + ATP + (R)-Pantoate -> AMP + H+ + (R)-Pantothenate + Diphosphate  (cytosol)
   Genes: k141_234_3

92. Pantothenate kinase, EC 2.7.1.33
   ATP + (R)-Pantothenate -> D-4'-Phosphopantothenate + ADP + H+  (cytosol)
   Genes: k141_24_3

93. Phosphopantothenate-cysteine ligase, EC 6.3.2.5
   D-4'-Phosphopantothenate + CTP + L-Cysteine -> N-((R)-4-Phosphopantothenoyl)-L-cysteine + CMP + H+ + Diphosphate  (cytosol)
   Genes: k141_274_27

94. Phosphopantothenoylcysteine decarboxylase, EC 4.1.1.36
   N-((R)-4-Phosphopantothenoyl)-L-cysteine + H+ -> CO2 + Pantetheine 4'-phosphate  (cytosol)
   Genes: k141_274_27

95. Pantetheine-phosphate adenylyltransferase, EC 2.7.7.3
   ATP + H+ + Pantetheine 4'-phosphate -> Dephospho-CoA + Diphosphate  (cytosol)
   Genes: k141_274_32

96. Dephospho-CoA kinase, EC 2.7.1.24
   ATP + Dephospho-CoA -> ADP + CoA + H+  (cytosol)
   Genes: k141_273_10

97. L-aspartate oxidase
   L-Aspartate + Ubiquinone-8 -> H+ + Iminoaspartate + Ubiquinol-8  (cytosol)
   Genes: k141_253_55

98. L-aspartate oxidase, EC 1.5.99
   L-Aspartate + Fumarate -> H+ + Iminoaspartate + Succinate  (cytosol)
   Genes: k141_253_55

99. L-aspartate oxidase, EC 1.4.3.16
   L-Aspartate + O2 -> Hydrogen peroxide + H+ + Iminoaspartate  (cytosol)
   Genes: k141_253_55

100. 6-carboxyhexanoate-CoA ligase, EC 6.2.1.14
   ATP + CoA + Pimelate -> AMP + Pimeloyl-CoA + Diphosphate  (cytosol)

101. Chorismate pyruvate lyase, EC 4.1.3.40
   Chorismate -> 4-Hydroxybenzoate + Pyruvate  (cytosol)
   Genes: k141_238_48 or k141_244_15

102. Cob I yrinate a c diamide adenosyltransferase 1
   ATP + Cob-I-yrinate-a-c-diamide + H+ <-> Adenosyl-cobyrinate-a-c-diamide + Inorganic triphosphate  (cytosol)
   Genes: k141_120_8 or k141_241_14

103. Cob I yrinate a c diamide adenosyltransferase 2
   ATP + Cob-I-yrinate-a-c-diamide + H2O -> Adenosyl-cobyrinate-a-c-diamide + Phosphate + Diphosphate  (cytosol)
   Genes: k141_261_47

104. 3,4-Dihydroxy-2-butanone-4-phosphate synthase, EC 4.1.99.12
   D-Ribulose 5-phosphate -> 3,4-dihydroxy-2-butanone 4-phosphate + Formate  (cytosol)
   Genes: k141_241_23 or k141_52_32

105. Riboflavin synthase, EC 2.5.1.78, 2.5.1.9
   4-(1-D-Ribitylamino)-5-aminouracil + 3,4-dihydroxy-2-butanone 4-phosphate -> 6,7-Dimethyl-8-(1-D-ribityl)lumazine + 2 H2O + Phosphate  (cytosol)
   Genes: k141_18_32 or k141_247_32 or (k141_18_32 and k141_247_32)

106. Riboflavin synthase, EC 2.5.1.9
   2 6,7-Dimethyl-8-(1-D-ribityl)lumazine -> 4-(1-D-Ribitylamino)-5-aminouracil + Riboflavin C17H20N4O6  (cytosol)
   Genes: k141_18_32 or k141_247_32 or (k141_18_32 and k141_247_32)

107. Flavin reductase, EC 1.5.1.30, 1.5.1.41
   H+ + NADPH + Riboflavin C17H20N4O6 -> NADP+ + Reduced riboflavin  (cytosol)
   Genes: k141_79_89 or (k141_69_111 and k141_69_112)

108. Flavin reductase (NAD), EC 1.5.1.36, 1.5.1.41
   H+ + NADH + Riboflavin C17H20N4O6 -> NAD+ + Reduced riboflavin  (cytosol)
   Genes: k141_79_89

109. Riboflavin kinase, EC 2.7.1.26
   ATP + Riboflavin C17H20N4O6 -> ADP + FMN C17H19N4O9P + H+  (cytosol)
   Genes: k141_273_86

110. FMN adenylyltransferase, EC 2.7.7.2
   ATP + FMN C17H19N4O9P + H+ -> FAD + Diphosphate  (cytosol)
   Genes: k141_273_86

111. FMN reductase, EC 1.5.1.-, 1.5.1.36, 1.5.1.39, 1.5.1.41, 1.5.1.42
   FMN C17H19N4O9P + H+ + NADH -> Reduced FMN + NAD+  (cytosol)
   Genes: k141_15_29 or k141_3_26 or k141_79_89

112. FMN reductase, EC 1.5.1.-, 1.5.1.38, 1.5.1.39
   FMN C17H19N4O9P + H+ + NADPH -> Reduced FMN + NADP+  (cytosol)
   Genes: k141_15_29 or k141_79_89 or (k141_69_111 and k141_69_112)

113. 2 3 dihydroxybenzoylserine hydrolase
   2,3-dihydroxybenzoylserine + H2O -> 2,3-Dihydroxybenzoate + L-Serine  (cytosol)

114. 2,3-dihydro-2,3-dihydroxybenzoate dehydrogenase, EC 1.3.1.28
   2,3-Dihydro-2,3-dihydroxybenzoate + NAD+ <-> 2,3-Dihydroxybenzoate + H+ + NADH  (cytosol)
   Genes: k141_207_32 or k141_238_51

115. 2,3-dihydroxybenzoate adenylate synthase, EC 2.7.7.58
   2,3-Dihydroxybenzoate + ATP + H+ -> (2,3-Dihydroxybenzoyl)adenylate + Diphosphate  (cytosol)
   Genes: k141_207_34

116. Enterochelin synthase
   3 (2,3-Dihydroxybenzoyl)adenylate + 3 L-seryl-AMP -> 6 AMP + Enterochelin + 10 H+  (cytosol)
   Genes: k141_207_46

117. (L-seryl)adenylate synthase
   ATP + H+ + L-Serine <-> Diphosphate + L-seryl-AMP  (cytosol)
   Genes: k141_207_42

118. Dihydromonapterin reductase
   Dihydromonapterin + H+ + NADPH -> NADP+ + Tetrahydromonapterin  (cytosol)
   Genes: k141_132_6

119. 1-Deoxy-D-xylulose kinase, EC 2.7.1
   ATP + 1-deoxy-D-xylulose -> ADP + 1-deoxy-D-xylulose 5-phosphate + H+  (cytosol)
   Genes: k141_200_30

120. Erythrose 4-phosphate dehydrogenase, EC 1.2.1.72
   D-Erythrose 4-phosphate + H2O + NAD+ <-> 4-Phospho-D-erythronate + 2 H+ + NADH  (cytosol)
   Genes: k141_104_88 or k141_224_5

121. Erythronate 4-phosphate (4per) dehydrogenase, EC 1.1.1.290
   4-Phospho-D-erythronate + NAD+ <-> H+ + NADH + 2-Oxo-3-hydroxy-4-phosphobutanoate  (cytosol)
   Genes: k141_115_135 or k141_116_14

122. FAD reductase, EC 1.5.1.36, 1.5.1.37, 1.5.1.45
   FAD + H+ + NADH -> FADH2 + NAD+  (cytosol)
   Genes: k141_79_89

123. FAD reductase, EC 1.5.1.30, 1.5.1.45
   FAD + H+ + NADPH -> FADH2 + NADP+  (cytosol)
   Genes: k141_69_111 and k141_69_112

124. GDP diphosphokinase, EC 2.7.6.5
   ATP + GDP -> AMP + H+ + Guanosine 3',5'-bis(diphosphate)  (cytosol)
   Genes: k141_240_92 or k141_274_15

125. Guanosine-3',5'-bis(diphosphate) 3'-diphosphatase, EC 3.1.7.2
   H2O + Guanosine 3',5'-bis(diphosphate) -> GDP + Diphosphate  (cytosol)
   Genes: k141_240_95 or k141_274_15

126. Glutathione hydralase (periplasmic), EC 3.4.19.13
   Reduced glutathione + H2O -> Cys Gly + L-Glutamate  (periplasm)
   Genes: k141_163_105

127. GTP cyclohydrolase I, EC 3.5.4.16
   GTP + H2O -> 2-Amino-4-hydroxy-6-(erythro-1,2,3-trihydroxypropyl)dihydropteridine triphosphate + Formate + H+  (cytosol)
   Genes: k141_203_20 or k141_30_9

128. Dihydroneopterin triphosphate pyrophosphatase, EC 3.6.1.67
   2-Amino-4-hydroxy-6-(erythro-1,2,3-trihydroxypropyl)dihydropteridine triphosphate + H2O -> Dihydroneopterin monophosphate + H+ + Diphosphate  (cytosol)
   Genes: k141_104_175 or k141_104_69 or k141_228_33 or k141_240_44 or k141_273_13 or k141_79_54

129. Dihydroneopterin monophosphate dephosphorylase, EC 3.6.1.-
   Dihydroneopterin monophosphate + H2O -> Dihydroneopterin + Phosphate  (cytosol)
   Genes: k141_104_175 or k141_223_34 or k141_228_33 or k141_240_44 or k141_79_54

130. Dihydroneopterin aldolase reversible, EC 4.1.2.25
   Dihydroneopterin <-> 6-hydroxymethyl dihydropterin + Glycolaldehyde  (cytosol)
   Genes: k141_3_52 or k141_52_21

131. 6-hydroxymethyl-dihydropterin pyrophosphokinase, EC 2.7.6.3
   6-hydroxymethyl dihydropterin + ATP -> 6-hydroxymethyl-dihydropterin pyrophosphate + AMP + H+  (cytosol)
   Genes: k141_30_9 or k141_63_46

132. GTP cyclohydrolase II (25drapp), EC 3.5.4.25
   GTP + 3 H2O -> 2,5-Diamino-6-(ribosylamino)-4-(3H)-pyrimidinone 5'-phosphate + Formate + 2 H+ + Diphosphate  (cytosol)
   Genes: k141_241_23 or k141_52_32

133. Diaminohydroxyphosphoribosylaminopryrimidine deaminase (25drapp), EC 3.5.4.26
   2,5-Diamino-6-(ribosylamino)-4-(3H)-pyrimidinone 5'-phosphate + H2O + H+ -> 5-Amino-6-(5'-phosphoribosylamino)uracil + Ammonium  (cytosol)
   Genes: k141_18_33

134. 5-amino-6-(5-phosphoribosylamino)uracil reductase, EC 1.1.1.193
   5-Amino-6-(5'-phosphoribosylamino)uracil + H+ + NADPH -> 5-Amino-6-(5'-phosphoribitylamino)uracil + NADP+  (cytosol)
   Genes: k141_18_33

135. Pyrimidine phosphatase, EC 3.1.3.-, 3.1.3.104
   5-Amino-6-(5'-phosphoribitylamino)uracil + H2O -> 4-(1-D-Ribitylamino)-5-aminouracil + Phosphate  (cytosol)
   Genes: k141_18_32 or k141_212_33 or k141_45_12 or k141_79_46

136. GTP diphosphokinase, EC 2.7.6.5
   ATP + GTP -> AMP + Guanosine 3'-diphosphate 5'-triphosphate + H+  (cytosol)
   Genes: k141_240_92 or k141_274_15

137. Guanosine 3'-diphosphate 5'-triphosphate 3'-diphosphatase, EC 3.1.7.2
   Guanosine 3'-diphosphate 5'-triphosphate + H2O -> GTP + Diphosphate  (cytosol)
   Genes: k141_240_95 or k141_274_15

138. Guanosine-5'-triphosphate,3'-diphosphate diphosphatase, EC 3.6.1.11, 3.6.1.40
   Guanosine 3'-diphosphate 5'-triphosphate + H2O -> H+ + Phosphate + Guanosine 3',5'-bis(diphosphate)  (cytosol)
   Genes: k141_136_45 or k141_79_14

139. Hydroxyethylthiazole kinase, EC 2.7.1.50
   4-Methyl-5-(2-hydroxyethyl)-thiazole + ATP -> 4-Methyl-5-(2-phosphoethyl)-thiazole + ADP + H+  (cytosol)
   Genes: k141_18_23 or k141_219_7

140. Hydroxymethylpyrimidine kinase (ATP), EC 2.7.1.49
   4-Amino-5-hydroxymethyl-2-methylpyrimidine + ATP -> 4-Amino-2-methyl-5-phosphomethylpyrimidine + ADP + H+  (cytosol)
   Genes: k141_219_6 or k141_247_60 or k141_261_11 or k141_261_16

141. Isochorismate synthase, EC 5.4.4.2
   Chorismate <-> Isochorismate  (cytosol)
   Genes: k141_115_81 or k141_207_35

142. Isochorismatase, EC 3.3.2.1
   H2O + Isochorismate -> 2,3-Dihydro-2,3-dihydroxybenzoate + Pyruvate  (cytosol)
   Genes: k141_207_33

143. Lipoate-ATP adenylate transferase, EC 2.7.7.63, 6.3.1.20
   ATP + Lipoate + H+ -> Lipoyl-AMP + Diphosphate  (cytosol)
   Genes: k141_137_26

144. Lipoyl-adenylate protein ligase
   Lipoyl-AMP -> AMP + Lipoate (protein bound)  (cytosol)
   Genes: k141_137_26

145. 3-methyl-2-oxobutanoate hydroxymethyltransferase, EC 2.1.2.11
   3-Methyl-2-oxobutanoate + H2O + 5,10-Methylenetetrahydrofolate -> 2-Dehydropantoate + 5,6,7,8-Tetrahydrofolate  (cytosol)
   Genes: k141_234_2

146. 2-dehydropantoate 2-reductase, EC 1.1.1.169
   2-Dehydropantoate + H+ + NADPH -> NADP+ + (R)-Pantoate  (cytosol)
   Genes: k141_18_22 or k141_79_10

147. NAD diphosphatase, EC 3.6.1.22, 3.6.1.9
   H2O + NAD+ -> AMP + 2 H+ + NMN  (cytosol)
   Genes: k141_154_17 or k141_261_9

148. Nicotinamide-nucleotide adenylyltransferase, EC 2.7.7.1, 2.7.7.18
   ATP + H+ + NMN -> NAD+ + Diphosphate  (cytosol)
   Genes: k141_137_22 or k141_264_10

149. Nicotinamide-nucleotide amidase, EC 3.5.1.42
   H2O + NMN -> Ammonium + Nicotinate D-ribonucleotide  (cytosol)
   Genes: k141_69_40

150. NMN nucleosidase, EC 3.2.2.14
   H2O + NMN -> H+ + Nicotinamide + Alpha-D-Ribose 5-phosphate  (cytosol)
   Genes: k141_264_15

151. Nicotinamidase, EC 3.5.1.19
   H2O + Nicotinamide -> Nicotinate + Ammonium  (cytosol)
   Genes: k141_104_77 or k141_79_69

152. Nicotinic acid mononucleotide pyrophosphorylase, EC 6.3.4.21
   ATP + H2O + Nicotinate + 5-Phospho-alpha-D-ribose 1-diphosphate -> ADP + Nicotinate D-ribonucleotide + Phosphate + Diphosphate  (cytosol)
   Genes: k141_15_23

153. NAD kinase, EC 2.7.1.23
   ATP + NAD+ -> ADP + H+ + NADP+  (cytosol)
   Genes: k141_211_9

154. NAD nucleosidase, EC 3.2.2.5, 3.2.2.6, 3.5.1.-
   H2O + NAD+ -> ADPribose + H+ + Nicotinamide  (cytosol)

155. NAD synthase (nh3), EC 6.3.1.5, 6.3.5.1
   ATP + Deamino-NAD+ + Ammonium -> AMP + H+ + NAD+ + Diphosphate  (cytosol)
   Genes: k141_104_49

156. Nmn hydrolysis, EC 3.1.3.-, 3.1.3.5
   H2O + NMN -> Phosphate + N Ribosylnicotinamide  (extracellular space)
   Genes: k141_69_113

157. Pyridoxamine kinase, EC 2.7.1.35
   ATP + Pyridoxamine -> ADP + H+ + Pyridoxamine 5'-phosphate  (cytosol)
   Genes: k141_247_60 or k141_261_16

158. Ribosylnicotinamide kinase, EC 2.7.1.22
   ATP + N Ribosylnicotinamide -> ADP + H+ + NMN  (cytosol)
   Genes: k141_137_22

159. L threonine phosphate decarboxylase, EC 4.1.1.81
   H+ + L-Threonine O-3-phosphate -> D-1-Aminopropan-2-ol O-phosphate + CO2  (cytosol)
   Genes: k141_198_70

160. Thiamine kinase, EC 2.7.1.89
   ATP + Thiamin -> ADP + H+ + Thiamin monophosphate  (cytosol)
   Genes: k141_238_38

161. Tyrosine lyase, EC 4.1.99.19
   S-Adenosyl-L-methionine + NADPH + L-Tyrosine -> P-Cresol + 5'-Deoxyadenosine + Dehydroglycine + H+ + L-Methionine + NADP+  (cytosol)
   Genes: k141_154_11

162. Fe(III) reduction
   FADH2 + 2 Iron (Fe3+) -> FAD + 2 Fe2+ + 2 H+  (cytosol)
   Genes: k141_79_89

163. Iron-sulfur cluster repair
   [3Fe-4S] damaged iron-sulfur cluster + Fe2+ -> [4Fe-4S] iron-sulfur cluster  (cytosol)
   Genes: k141_21_13

164. Iron-sulfur cluster damage (nitrous oxide, spontaneous)
   2 [4Fe-4S] iron-sulfur cluster + 2 H+ + 2 Nitric oxide -> 2 [3Fe-4S] damaged iron-sulfur cluster + 2 Iron (Fe3+) + H2O + Nitrous oxide  (cytosol)
   Genes: none (spontaneous)

Genes: k141_238_10, k141_252_15, k141_241_80, k141_241_81, k141_137_7, k141_137_6, k141_30_26, k141_104_121, k141_163_23, k141_238_47, k141_238_48, k141_244_15, k141_14_2, k141_238_38, k141_212_6, k141_253_32, k141_212_107, k141_79_80, k141_154_15, k141_212_105, k141_274_46, k141_18_33, k141_118_1, k141_234_6, k141_253_55, k141_212_106, k141_78_29, k141_120_8, k141_241_14, k141_261_47, k141_17_18, k141_261_33, k141_227_33, k141_241_23, k141_52_32, k141_132_19, k141_212_103, k141_207_32, k141_238_51, k141_207_34, k141_132_6, k141_240_47, k141_261_23, k141_273_63, k141_63_46, k141_115_130, k141_244_16, k141_3_34, k141_69_86, k141_115_78, k141_212_139, k141_247_10, k141_3_52, k141_52_21, k141_18_26, k141_63_36, k141_15_3, k141_273_82, k141_104_175, k141_223_34, k141_228_33, k141_240_44, k141_79_54, k141_104_69, k141_273_13, k141_273_10, k141_18_22, k141_79_10, k141_30_38, k141_18_27, k141_200_30, k141_104_88, k141_224_5, k141_207_46, k141_79_89, k141_69_111, k141_69_112, k141_223_15, k141_236_5, k141_238_115, k141_261_28, k141_21_13, k141_273_86, k141_15_29, k141_3_26, k141_30_21, k141_240_92, k141_274_15, k141_240_95, k141_69_32, k141_78_27, k141_261_1, k141_264_34, k141_30_39, k141_163_175, k141_274_53, k141_3_69, k141_247_41, k141_163_105, k141_17_26, k141_203_20, k141_30_9, k141_136_45, k141_79_14, k141_18_16, k141_18_23, k141_219_7, k141_79_38, k141_219_6, k141_247_60, k141_261_11, k141_261_16, k141_115_81, k141_207_35, k141_207_33, k141_116_36, k141_274_58, k141_137_26, k141_136_62, k141_69_93, k141_69_94, k141_234_2, k141_154_17, k141_261_9, k141_211_9, k141_104_49, k141_15_23, k141_137_22, k141_264_10, k141_69_40, k141_264_15, k141_69_113, k141_104_77, k141_79_69, k141_273_5, k141_273_75, k141_47_2, k141_115_126, k141_79_88, k141_79_82, k141_116_20, k141_115_80, k141_234_3, k141_247_58, k141_273_57, k141_253_45, k141_212_116, k141_115_135, k141_116_14, k141_18_32, k141_212_33, k141_45_12, k141_79_46, k141_24_3, k141_223_24, k141_274_27, k141_78_25, k141_79_95, k141_274_32, k141_264_29, k141_79_58, k141_212_132, k141_247_32, k141_207_42, k141_203_21, k141_223_14, k141_115_79, k141_163_31, k141_115_76, k141_273_74, k141_115_41, k141_115_77, k141_17_19, k141_198_70, k141_154_11, k141_18_30, k141_212_53, k141_247_16, k141_253_9, k141_154_13, k141_18_24, k141_154_10, k141_154_12, k141_154_14, k141_79_36, k141_79_37, k141_154_18